Pathway: Inositol phosphate metabolism - Streptomyces sp. ICC1
KEGG pathway stii00562
Organism: Streptomyces sp. ICC1 (Prokaryotes > Bacteria > Actinomycetota > Streptomyces)
Genes are placed on KEGG's reference pathway by orthology. The organism may not use every step.
Only part of this genome's gene assignments is listed here.
Class: Metabolism > Carbohydrate metabolism

Reactions
* 1-Phosphatidyl-D-myo-inositol => Inositol 1-phosphate. 1-Phosphatidyl-D-myo-inositol + H2O <=> Inositol 1-phosphate + 1,2-Diacyl-sn-glycerol (R03332, EC 3.1.4.3). Catalysed by phospholipase C: DRB96_04785.
* 2-Deoxy-5-keto-D-gluconic acid => 2-Deoxy-5-keto-D-gluconic acid 6-phosphate. 2-Deoxy-5-keto-D-gluconic acid + ATP <=> 2-Deoxy-5-keto-D-gluconic acid 6-phosphate + ADP (R05661, EC 2.7.1.92). Catalysed by 5-dehydro-2-deoxygluconokinase: iolC (DRB96_05085).
* 3-Oxopropanoate => Acetyl-CoA. 3-Oxopropanoate + CoA + NAD+ <=> Acetyl-CoA + CO2 + NADH + H+ (R00705, EC 1.2.1.18, 1.2.1.27). Catalysed by malonate-semialdehyde dehydrogenase (acetylating) / methylmalonate-semialdehyde dehydrogenase: mmsA (DRB96_09635).
* 3-Oxopropanoate => Acetyl-CoA. 3-Oxopropanoate + CoA + NADP+ <=> Acetyl-CoA + CO2 + NADPH + H+ (R00706, EC 1.2.1.18). Catalysed by malonate-semialdehyde dehydrogenase (acetylating) / methylmalonate-semialdehyde dehydrogenase: mmsA.
